Alanine and aspartate metabolism in Haemophilus influenzae Rd KW20
Subsystem of AGORA2 Haemophilus influenzae Rd KW20, a genome-scale metabolic model of Haemophilus influenzae Rd KW20, version 2.01. It holds 8 reactions and 10 genes.
Reactions are grouped by the subsystem they have in other AGORA2 strains.

1. Alanine Racemase (ALAR), EC 5.1.1.1
   L-alanine <=> D-alanine  (cytoplasm)
   Genes: 71421.8.1648.peg

2. D-alanine--D-alanine ligase (EC 6.3.2.4) (ALAALA)
   2 D-alanine + ATP => ADP + D-Alanyl-D-alanine + H+ + phosphate  (cytoplasm)

3. Argininosuccinate Lyase (ARGSL), EC 4.3.2.1
   N(omega)-(L-Arginino)succinate <=> L-arginine + Fumarate  (cytoplasm)
   Genes: 71421.8.667_25.peg or 71421.8.852_26.peg

4. Argininosuccinate Synthase (ARGSS), EC 6.3.4.5
   L-aspartate + ATP + L-citrulline => AMP + N(omega)-(L-Arginino)succinate + H+ + Diphosphate  (cytoplasm)
   Genes: 71421.8.1806_23.peg

5. asparagine synthetase (ASNS2), EC 6.3.1.1
   L-aspartate + ATP + Ammonium => AMP + L-asparagine + H+ + Diphosphate  (cytoplasm)
   Genes: 71421.8.584.peg

6. L-Asparagine Amidohydrolase / Cyanoamino Acid Metabolism / Nitrogen Metabolism Ec:3.5.1.1 Ec:3.5.1.38 (r0127)
   L-asparagine + H2O => L-aspartate + Ammonium  (cytoplasm)
   Genes: 71421.8.782_15.peg

7. L-aspartase (ASPT), EC 4.3.1.1
   L-aspartate => Fumarate + Ammonium  (cytoplasm)
   Genes: HI0534

8. Aspartate Transaminase (ASPTA), EC 2.6.1.1
   2-Oxoglutarate + L-aspartate <=> L-glutamate + Oxaloacetate  (cytoplasm)
   Genes: 71421.8.1156.peg or 71421.8.1157.peg or 71421.8.1691.peg

Genes: 71421.8.1648.peg, 71421.8.667_25.peg, 71421.8.852_26.peg, 71421.8.1806_23.peg, 71421.8.584.peg, HI0534, 71421.8.1156.peg, 71421.8.1157.peg, 71421.8.1691.peg, 71421.8.782_15.peg